L-isoleucine biosynthesis II in an organism or community that the file does not name
Subsystem of GCA_000010425.1 (dienerlab/2026_strain_course), a genome-scale metabolic model of an organism or community that the file does not name. It holds 17 reactions and 8 genes.

reaction | equation | compartment | EC | gene rule | PMID
(2R,3S)-3-methylmalate:NAD+ oxidoreductase | NAD + D-erythro-3-Methylmalate -> CO2 + NADH + 2-Oxobutyrate | cytosol | 1.1.1.85 | AP009256_1_1392 | -
(S)-2-Aceto-2-hydroxybutanoate pyruvate-lyase (carboxylating) | 2-Hydroxyethyl-ThPP + 2-Oxobutyrate <-> TPP + 2-Aceto-2-hydroxybutanoate | cytosol | 2.2.1.6 | AP009256_1_230 | -
pyruvate:thiamin diphosphate acetaldehydetransferase (decarboxylating) | H+ + Pyruvate + TPP -> CO2 + 2-Hydroxyethyl-ThPP | cytosol | 2.2.1.6 | AP009256_1_230 | -
2-Acetolactate pyruvate-lyase (carboxylating) | ALCTT + TPP <-> Pyruvate + 2-Hydroxyethyl-ThPP | cytosol | 2.2.1.6 | AP009256_1_230 | -
pyruvate:pyruvate acetaldehydetransferase (decarboxylating) | H+ + 2 Pyruvate -> CO2 + ALCTT | cytosol | 2.2.1.6 | AP009256_1_230 | -
pyruvate:2-oxobutanoate acetaldehydetransferase (decarboxylating) | H+ + Pyruvate + 2-Oxobutyrate -> CO2 + 2-Aceto-2-hydroxybutanoate | cytosol | 2.2.1.6 | AP009256_1_230 | -
ketol-acid reductoisomerase (2-Acetolactate) | H+ + NADPH + 2-Aceto-2-hydroxybutanoate <-> NADP + 2,3-Dihydroxy-3-methylvalerate | cytosol | 1.1.1.86 | AP009256_1_85 or AP009256_1_86 | -
(R)-2,3-Dihydroxy-3-methylpentanoate hydro-lyase | 2,3-Dihydroxy-3-methylvalerate -> H2O + 3MOP | cytosol | 4.2.1.9 | AP009256_1_559 | -
L-Isoleucine:2-oxoglutarate aminotransferase | 2-Oxoglutarate + L-Isoleucine <-> L-Glutamate + 3MOP | cytosol | 2.6.1.42 | AP009256_1_769 | -
L-Leucine:2-oxoglutarate aminotransferase | 2-Oxoglutarate + L-Leucine <-> L-Glutamate + 4MOP | cytosol | 2.6.1.42 | AP009256_1_769 | -
L-Valine:2-oxoglutarate aminotransferase | 2-Oxoglutarate + L-Valine <-> L-Glutamate + 3-Methyl-2-oxobutanoate | cytosol | 2.6.1.42 | AP009256_1_769 | -
dihydroxy-acid dehydratase (2,3-dihydroxy-3-methylpentanoate) | 2,3-Dihydroxy-3-methylvalerate -> H2O + (R)-2-Oxo-3-methylpentanoate | cytosol | 4.2.1.9 | AP009256_1_559 | -
pyruvate:pyruvate acetaldehydetransferase (decarboxylating) | H+ + 2 Pyruvate -> CO2 + (2S)-2-hydroxy-2-methyl-3-oxobutanoate | cytosol | 2.2.1.6 | AP009256_1_230 | -
(S)-2-Acetolactate pyruvate-lyase (carboxylating) | TPP + (2S)-2-hydroxy-2-methyl-3-oxobutanoate <-> Pyruvate + 2-Hydroxyethyl-ThPP | cytosol | 2.2.1.6 | AP009256_1_230 | -
2,3-Dihydroxy-3-methylbutanoate hydro-lyase | 2,3-Dihydroxy-isovalerate -> H2O + 3-Methyl-2-oxobutanoate | cytosol | 4.2.1.9 | AP009256_1_559 | -
(R)-2-Methylmalate hydro-lyase | D-Citramalate <-> H2O + Citraconate | cytosol | 4.2.1.35 | AP009256_1_188 and AP009256_1_189 | -
(R)-2,3-Dihydroxy-3-methylbutanoate hydro-lyase | (2R)-2,3-dihydroxy-3-methylbutanoate -> H2O + 3-Methyl-2-oxobutanoate | cytosol | 4.2.1.9 | AP009256_1_559 | -

Genes: AP009256_1_230, AP009256_1_1392, AP009256_1_769, AP009256_1_559, AP009256_1_188, AP009256_1_189, AP009256_1_85, AP009256_1_86